# De Novo Triacylglycerol Biosynthesis TG(22:0/14:1(9Z)/24:0) (SMP0019633, PW020508)

Organism: Homo sapiens
Category: Metabolic

## Summary
A triglyceride (TG, triacylglycerol, TAG, or triacylglyceride) is an ester derived from glycerol and three fatty acids. Triglycerides are the main constituents of body fat in humans and other animals, as well as vegetable fat. They are also present in the blood to enable the bidirectional transference of adipose fat and blood glucose from the liver, and are a major component of human skin oils. (Wikipedia) De novo biosynthesis of triglycerides is also known as the phosphatidic acid pathway, and it is mainly associated with the liver and adipose tissue. All membrane-localized enzymes are coloured dark green in the image. First, dihydroxyacetone phosphate (or glycerone phosphate) from glycolysis is used by the cytosolic enzyme glycerol-3-phosphate dehydrogenase [NAD(+)] to synthesize sn-glycerol 3-phosphate. Second, the mitochondrial outer membrane enzyme glycerol-3-phosphate acyltransferase esterifies an acyl-group to the sn-1 position of sn-glycerol 3-phosphate to form 1-acyl-sn-glycerol 3-phosphate (lysophosphatidic acid or LPA). The next three steps are localized to the endoplasmic reticulum membrane. The enzyme 1-acyl-sn-glycerol-3-phosphate acyltransferase converts LPA into phosphatidic acid (1,2-diacyl-sn-glycerol 3-phosphate) by esterifying an acyl-group to the sn-2 position of the glycerol backbone. Next, magnesium-dependent phosphatidate phosphatase catalyzes the conversion of phosphatidic acid into diacylglycerol. Last, the enzyme diacylglycerol O-acyltransferase synthesizes triacylglycerol from diacylglycerol and a fatty acyl-CoA.

## Steps
1. NADH + Dihydroxyacetone phosphate + Hydrogen Ion => NAD + Glycerol 3-phosphate; catalysed by Glycerol-3-phosphate dehydrogenase [NAD(+)], cytoplasmic (GPD1)
2. Docosanoyl-CoA + Glycerol 3-phosphate => Coenzyme A + LPA(22:0/0:0); catalysed by Glycerol-3-phosphate acyltransferase 1, mitochondrial (GPAM)
3. Myristoleoyl-CoA + LPA(22:0/0:0) => Coenzyme A + PA(22:0/14:1(9Z)); catalysed by 1-acyl-sn-glycerol-3-phosphate acyltransferase alpha (AGPAT1)
4. PA(22:0/14:1(9Z)) + Water => DG(22:0/14:1(9Z)/0:0) + Phosphate; catalysed by Phosphatidate phosphatase LPIN1 (LPIN1)
5. DG(22:0/14:1(9Z)/0:0) + Tetracosanoyl-CoA => Coenzyme A + TG(22:0/14:1(9Z)/24:0); catalysed by Diacylglycerol O-acyltransferase 1 (DGAT1)

## Linked pathways
Glycolysis via Dihydroxyacetone phosphate

## Proteins
Glycerol-3-phosphate acyltransferase 1, mitochondrial (GPAM, Q9HCL2); Glycerol-3-phosphate dehydrogenase [NAD(+)], cytoplasmic (GPD1, P21695); 1-acyl-sn-glycerol-3-phosphate acyltransferase alpha (AGPAT1, Q99943); Diacylglycerol O-acyltransferase 1 (DGAT1, O75907); Phosphatidate phosphatase LPIN1 (LPIN1, Q14693)

## Metabolites
Coenzyme A; DG(22:0/14:1(9Z)/0:0); Dihydroxyacetone phosphate; Docosanoyl-CoA; Glycerol 3-phosphate; Hydrogen Ion; LPA(22:0/0:0); Myristoleoyl-CoA; NAD; NADH; PA(22:0/14:1(9Z)); Phosphate; TG(22:0/14:1(9Z)/24:0); Tetracosanoyl-CoA; Water

## References
PMID 18238778, PMID 21873652, PMID 16214399, PMID 8944226, PMID 24549054, PMID 7772607, PMID 14702039, PMID 17974005